Exchange and demand reactions in Homo sapiens
Subsystem of starting_model (opencobra/cobratoolbox), a genome-scale metabolic model of Homo sapiens. It holds 20 reactions.

Boundary reactions, mitochondrion, leaves the system: trans-4-hydroxy-L-proline.
Boundary reactions, cytosol, leaves the system: L-cystine; Anthranilate; Biotin; Folate; Nicotinamide; (R)-Pantothenate.
Boundary reactions, extracellular space, both ways: 3-(4-Hydroxyphenyl)pyruvate; 3-Methyl-2-oxobutanoate; (S)-3-Methyl-2-oxopentanoate; trans-4-hydroxy-L-proline; 4-Methyl-2-oxopentanoate; 5-Methylthioadenosine; 5-Oxoproline; S-Adenosyl-L-homocysteine; 5-Amino-1-(5-Phospho-D-ribosyl)imidazole-4-carboxamide; Anthranilate; N-Carbamoyl-L-aspartate; (S)-malate(2-); Orotate.